KBase model GCF_001547975.1: Fatty Acid Degradation
Organism: Mycoplasmopsis arginini
3 reactions.
The model file names no subsystems; reactions are grouped by the subsystem or pathway that their identifiers have in BiGG, VMH, KEGG or MetaCyc, so a group may be only a fragment of its pathway.

- 8 NADH + 9 Acetyl-CoA + 7 H2O2 + 9 H+ -> 8 H2O + 8 NAD + 7 O2 + 8 CoA + Octadecenoyl-CoA in the cytosol. Fatty acid oxidation (double bond on odd num. carbon), peroxisomal, no gene assigned.
- 6 NADH + 7 Acetyl-CoA + 5 H2O2 + 7 H+ -> 6 H2O + 6 NAD + 5 O2 + 6 CoA + Tetradecenoyl-CoA in the cytosol. Fatty acid oxidation (double bond on odd num. carbon), peroxisomal, no gene assigned.
- 2 Acetyl-CoA -> CoA + Acetoacetyl-CoA in the cytosol. Acetyl-CoA:acetyl-CoA C-acetyltransferase (EC 2.3.1.9), no gene assigned.